One subsystem of 2702.151 (emmamglass/Gardnerella_Pangenome), a genome-scale metabolic model of Gardnerella vaginalis: 14 reactions and 11 genes.
The model file names no subsystems; reactions are grouped by the subsystem or pathway that their identifiers have in BiGG, VMH, KEGG or MetaCyc, so a group may be only a fragment of its pathway.
Identifiers like gva:HMPREF0424_1220 are KEGG genes, often of other species, which seem to stand in for this genome's matching genes.

- 2-Oxoglutarate + (2S,4R)-2-amino-4-hydroxypentanedioate <=> (2R)-2-hydroxy-4-oxopentanedioate + L-Glutamate in the cytosol. L-erythro-4-Hydroxyglutamate:2-oxoglutarate aminotransferase (EC 2.6.1.1, 2.6.1.23), encoded by gva:HMPREF0424_1220.
- ATP + L-Glutamate <=> ADP + L-Glutamyl 5-phosphate in the cytosol. ATP-L-glutamate 5-phosphotransferase (EC 2.7.2.11), encoded by gva:HMPREF0424_1221.
- L-Glutamyl 5-phosphate + NADPH + H+ => L-Glutamate5-semialdehyde + NADP + Phosphate in the cytosol. Glutamate-5-Semialdehyde Dehydrogenase, Glyoxysome (EC 1.2.1.41), encoded by gva:HMPREF0424_1018.
- trans-4-Hydroxy-L-proline + NAD <=> 3-Hydroxy-L-1-pyrroline-5-carboxylate + NADH + 2 H+ in the cytosol. HPROa (EC 1.5.1.2), encoded by gva:HMPREF0424_0647.
- NADP + trans-4-Hydroxy-L-proline <=> NADPH + 2 H+ + 3-Hydroxy-L-1-pyrroline-5-carboxylate in the cytosol. L-hydroxyproline dehydrogenase (NADP) (EC 1.5.1.2), encoded by gva:HMPREF0424_0647.
- Putrescine + Acetyl-CoA => N-Acetylputrescine + CoA + H+ in the cytosol. Acetyl-Coa:Putrescine N-Acetyltransferase (EC 2.3.1.57), encoded by vmi:AL543_00640.
- 4-Guanidinobutanamide + H2O => 4-Guanidinobutanoate + NH3 in the cytosol. 4-Guanidinobutanamide amidohydrolase (EC 3.5.1.4), encoded by lagg:B0E33_10030 or vei:Veis_0353.
- gamma-L-Glutamylputrescine + H2O + O2 => gamma-glutamyl-gamma-butyraldehyde + H2O2 + NH3 in the cytosol. rxn05124 (EC 1.4.3.-, 1.4.3.M3), encoded by bac:BamMC406_5161.
- L-Arginine + H2O <=> Ornithine + Urea in the cytosol. L-Arginine amidinohydrolase (EC 3.5.3.1), no gene assigned.
- Ornithine => L-Proline + NH3 in the cytosol. L-Ornithine Ammonia-Lyase (Cyclizing; L-Proline-Forming) (EC 4.3.1.12), encoded by car:cauri_1343.
- L-Proline => D-Proline in the cytosol. Proline Racemase (EC 5.1.1.4), encoded by hdi:HDIA_0807.
- NADP + L-Proline <=> 1-Pyrroline-5-carboxylate + NADPH + 2 H+ in the cytosol. 1-pyrroline-5-carboxylate reductase (EC 1.5.1.2), encoded by gva:HMPREF0424_0647.
- NAD + L-Proline <=> NADH + 2 H+ + 1-Pyrroline-5-carboxylate in the cytosol. 1-pyrroline-5-carboxylate reductase (EC 1.5.1.2), encoded by gva:HMPREF0424_0647.
- L-Proline => H2O in the cytosol. rxn05776 (EC 3.4.11.5), encoded by rsa:RSal33209_1811.

Genes: gva:HMPREF0424_1018, gva:HMPREF0424_1220, hdi:HDIA_0807, gva:HMPREF0424_0647, vmi:AL543_00640, car:cauri_1343, gva:HMPREF0424_1221, rsa:RSal33209_1811, lagg:B0E33_10030, vei:Veis_0353, bac:BamMC406_5161

Subsystem: Arginine and proline metabolism